One subsystem of MegaModel for ASV00260 from 3 GCFs (ModelSEED/ProjectNotebooks), a genome-scale metabolic model of Pediococcus acidilactici 7_4: 15 reactions and 3 genes.
The model file names no subsystems; reactions are grouped by the subsystem or pathway that their identifiers have in BiGG, VMH, KEGG or MetaCyc, so a group may be only a fragment of its pathway.

1. Hydrolysis of L-alanyl-L-aspartate, EC 3.4.11.23
   L-alanyl-L-aspartate + H2O <=> L-alanine + L-aspartate  (cytosol)
   Genes: 563194.3.peg.1007 or 563194.3.peg.1910 or 563194.3.peg.93 or 563194.3.peg.93

2. Hydrolysis of L-alanyl-L-glutamine, EC 3.4.11.23
   L-alanyl-L-glutamine + H2O <=> L-glutamine + L-alanine  (cytosol)
   Genes: 563194.3.peg.1007 or 563194.3.peg.1910 or 563194.3.peg.93 or 563194.3.peg.93

3. Hydrolysis of L-alanyl-L-glutamate, EC 3.4.11.23
   L-alanyl-L-glutamate + H2O <=> L-glutamate + L-alanine  (cytosol)
   Genes: 563194.3.peg.1007 or 563194.3.peg.1910 or 563194.3.peg.93 or 563194.3.peg.93

4. Hydrolysis of L-alanylglycine, EC 3.4.11.23
   L-alanylglycine + H2O <=> Glycine + L-alanine  (cytosol)
   Genes: 563194.3.peg.1007 or 563194.3.peg.1910 or 563194.3.peg.93 or 563194.3.peg.93

5. Hydrolysis of L-alanyl-L-histidine, EC 3.4.11.23
   L-alanyl-L-histidine + H2O <=> L-histidine + L-alanine  (cytosol)
   Genes: 563194.3.peg.1007 or 563194.3.peg.1910 or 563194.3.peg.93 or 563194.3.peg.93

6. Hydrolysis of L-alanyl-L-leucine, EC 3.4.11.23
   L-alanyl-L-leucine + H2O <=> L-leucine + L-alanine  (cytosol)
   Genes: 563194.3.peg.1007 or 563194.3.peg.1910 or 563194.3.peg.93 or 563194.3.peg.93

7. Hydrolysis of L-alanyl-L-threonine, EC 3.4.11.23
   L-alanyl-L-threonine + H2O <=> L-threonine + L-alanine  (cytosol)
   Genes: 563194.3.peg.1007 or 563194.3.peg.1910 or 563194.3.peg.93 or 563194.3.peg.93

8. Hydrolysis of L-methionyl-L-alanine, EC 3.4.11.23
   L-methionyl-L-alanine + H2O <=> L-alanine + L-methionine  (cytosol)
   Genes: 563194.3.peg.1007 or 563194.3.peg.1910 or 563194.3.peg.93 or 563194.3.peg.93

9. Hydrolysis of Glycyl-L-methionine, EC 3.4.11.23
   Glycyl-L-methionine + H2O <=> L-methionine + Glycine  (cytosol)
   Genes: 563194.3.peg.1007 or 563194.3.peg.1910 or 563194.3.peg.93 or 563194.3.peg.93

10. Hydrolysis of Glycyl-L-asparagine, EC 3.4.11.23
   Glycyl-L-asparagine + H2O <=> L-asparagine + Glycine  (cytosol)
   Genes: 563194.3.peg.1007 or 563194.3.peg.1910 or 563194.3.peg.93 or 563194.3.peg.93

11. Hydrolysis of Glycyl-L-aspartate, EC 3.4.11.23
   Glycyl-L-aspartate + H2O <=> L-aspartate + Glycine  (cytosol)
   Genes: 563194.3.peg.1007 or 563194.3.peg.1910 or 563194.3.peg.93 or 563194.3.peg.93

12. Hydrolysis of Glycyl-L-glutamine, EC 3.4.11.23
   Glycyl-L-glutamine + H2O <=> L-glutamine + Glycine  (cytosol)
   Genes: 563194.3.peg.1007 or 563194.3.peg.1910 or 563194.3.peg.93 or 563194.3.peg.93

13. Hydrolysis of Glycyl-L-glutamate, EC 3.4.11.23
   Glycyl-L-glutamate + H2O <=> L-glutamate + Glycine  (cytosol)
   Genes: 563194.3.peg.1007 or 563194.3.peg.1910 or 563194.3.peg.93 or 563194.3.peg.93

14. Hydrolysis of Glycyl-L-tyrosine, EC 3.4.11.23
   Glycyl-L-tyrosine + H2O <=> L-tyrosine + Glycine  (cytosol)
   Genes: 563194.3.peg.1007 or 563194.3.peg.1910 or 563194.3.peg.93 or 563194.3.peg.93

15. Gly-Cys aminopeptidase
   Gly-Cys + H2O => L-cysteine + Glycine  (cytosol)
   Genes: 563194.3.peg.1007 or 563194.3.peg.1910 or 563194.3.peg.93 or 563194.3.peg.93

Subsystem: Peptide metabolism